A KEGG organism pathway
Organism: Rhizobium sp. Y9 (Prokaryotes > Bacteria > Alphaproteobacteria > Rhizobium)
Derived from the reference map by orthology, which does not show that the pathway is active here.
Only part of this genome's gene assignments is listed here.

[Reaction sequence 1]
1. 2-Oxoglutarate + Enzyme N6-(lipoyl)lysine => [Dihydrolipoyllysine-residue succinyltransferase] S-succinyldihydrolipoyllysine. 2-Oxoglutarate + Thiamin diphosphate <=> 3-Carboxy-1-hydroxypropyl-ThPP + CO2 (R00621, EC 1.2.4.2). Catalysed by 2-oxoglutarate dehydrogenase E1 component: BLX90_10660. Then: 3-Carboxy-1-hydroxypropyl-ThPP + Enzyme N6-(lipoyl)lysine <=> [Dihydrolipoyllysine-residue succinyltransferase] S-succinyldihydrolipoyllysine + Thiamin diphosphate (R03316, EC 1.2.4.2). Catalysed by 2-oxoglutarate dehydrogenase E1 component: BLX90_10660. Alternatively: 2-Oxoglutarate + Enzyme N6-(lipoyl)lysine <=> [Dihydrolipoyllysine-residue succinyltransferase] S-succinyldihydrolipoyllysine + CO2 (R01700, EC 1.2.4.2). Catalysed by 2-oxoglutarate dehydrogenase E1 component: BLX90_10660.
2. [Dihydrolipoyllysine-residue succinyltransferase] S-succinyldihydrolipoyllysine <=> Succinyl-CoA + Enzyme N6-(dihydrolipoyl)lysine. Succinyl-CoA + Enzyme N6-(dihydrolipoyl)lysine <=> CoA + [Dihydrolipoyllysine-residue succinyltransferase] S-succinyldihydrolipoyllysine (R02570, EC 2.3.1.61). Catalysed by 2-oxoglutarate dehydrogenase E2 component (dihydrolipoamide succinyltransferase): BLX90_10655.
3. Enzyme N6-(dihydrolipoyl)lysine <=> Enzyme N6-(lipoyl)lysine. Enzyme N6-(dihydrolipoyl)lysine + NAD+ <=> Enzyme N6-(lipoyl)lysine + NADH + H+ (R07618, EC 1.8.1.4). Catalysed by dihydrolipoyl dehydrogenase: BLX90_05165, BLX90_10640.
4. Succinyl-CoA <=> Succinate. ATP + Succinate + CoA <=> ADP + Orthophosphate + Succinyl-CoA (R00405, EC 6.2.1.5). Catalysed by succinyl-CoA synthetase alpha subunit: BLX90_10665; succinyl-CoA synthetase beta subunit: BLX90_10670. Alternatively: Succinyl-CoA + Acetate <=> Acetyl-CoA + Succinate (R10343, EC 2.8.3.18). Catalysed by succinyl-CoA:acetate CoA-transferase: BLX90_00355.
5. Succinate <=> Fumarate. Quinone + Succinate <=> Hydroquinone + Fumarate (R02164, EC 1.3.5.1). Catalysed by succinate dehydrogenase flavoprotein subunit: BLX90_10695; succinate dehydrogenase iron-sulfur subunit: BLX90_10690; succinate dehydrogenase membrane anchor subunit: BLX90_10700.
6. Fumarate <=> (S)-Malate. (S)-Malate <=> Fumarate + H2O (R01082, EC 4.2.1.2). Catalysed by fumarate hydratase, class II: BLX90_05970.
7. (S)-Malate => Oxaloacetate. (S)-Malate + NAD+ <=> Oxaloacetate + NADH + H+ (R00342, EC 1.1.1.37). Catalysed by malate dehydrogenase: BLX90_10675. Alternatively: (S)-Malate + Quinone <=> Oxaloacetate + Hydroquinone (R00361, EC 1.1.5.4). Catalysed by malate dehydrogenase (quinone): BLX90_02345.

[Reaction sequence 2]
1. Oxaloacetate + Acetyl-CoA <=> Citrate. Citrate + CoA <=> Acetyl-CoA + H2O + Oxaloacetate (R00351, EC 2.3.3.1). Catalysed by citrate synthase: BLX90_05090.
2. Citrate <=> Isocitrate. Citrate <=> cis-Aconitate + H2O (R01325, EC 4.2.1.3). Catalysed by aconitate hydratase 2 / 2-methylisocitrate dehydratase: BLX90_13610; aconitate hydratase A / 2-methylisocitrate dehydratase: BLX90_10910, BLX90_23230. Then: Isocitrate <=> cis-Aconitate + H2O (R01900, EC 4.2.1.3). Catalysed by aconitate hydratase 2 / 2-methylisocitrate dehydratase: BLX90_13610; aconitate hydratase A / 2-methylisocitrate dehydratase: BLX90_10910, BLX90_23230. Alternatively: Citrate <=> Isocitrate (R01324, EC 4.2.1.3). Catalysed by aconitate hydratase 2 / 2-methylisocitrate dehydratase: BLX90_13610; aconitate hydratase A / 2-methylisocitrate dehydratase: BLX90_10910, BLX90_23230.
3. Isocitrate => 2-Oxoglutarate. Isocitrate + NADP+ <=> Oxalosuccinate + NADPH + H+ (R01899, EC 1.1.1.42). Catalysed by isocitrate dehydrogenase: BLX90_07165. Then: Oxalosuccinate <=> 2-Oxoglutarate + CO2 (R00268, EC 1.1.1.42). Catalysed by isocitrate dehydrogenase: BLX90_07165. Alternatively: Isocitrate + NADP+ <=> 2-Oxoglutarate + CO2 + NADPH + H+ (R00267, EC 1.1.1.42). Catalysed by isocitrate dehydrogenase: BLX90_07165.

[Reaction sequence 3]
1. Pyruvate + Thiamin diphosphate => 2-(alpha-Hydroxyethyl)thiamine diphosphate. Pyruvate + Thiamin diphosphate <=> 2-(alpha-Hydroxyethyl)thiamine diphosphate + CO2 (R00014, EC 1.2.4.1). Catalysed by pyruvate dehydrogenase E1 component subunit alpha: BLX90_05145; pyruvate dehydrogenase E1 component subunit beta: BLX90_05150.
2. 2-(alpha-Hydroxyethyl)thiamine diphosphate + Enzyme N6-(lipoyl)lysine <=> [Dihydrolipoyllysine-residue acetyltransferase] S-acetyldihydrolipoyllysine + Thiamin diphosphate (R03270, EC 1.2.4.1). Catalysed by pyruvate dehydrogenase E1 component subunit alpha: BLX90_05145; pyruvate dehydrogenase E1 component subunit beta: BLX90_05150.
3. [Dihydrolipoyllysine-residue acetyltransferase] S-acetyldihydrolipoyllysine <=> Acetyl-CoA + Enzyme N6-(dihydrolipoyl)lysine. Acetyl-CoA + Enzyme N6-(dihydrolipoyl)lysine <=> CoA + [Dihydrolipoyllysine-residue acetyltransferase] S-acetyldihydrolipoyllysine (R02569, EC 2.3.1.12). Catalysed by pyruvate dehydrogenase E2 component (dihydrolipoyllysine-residue acetyltransferase): BLX90_05155.
- Alternative to steps 1-3: Pyruvate => Acetyl-CoA. Pyruvate + CoA + NAD+ <=> Acetyl-CoA + CO2 + NADH + H+ (R00209, EC 1.2.1.104). Catalysed by pyruvate dehydrogenase E1 component subunit alpha: BLX90_05145; pyruvate dehydrogenase E1 component subunit beta: BLX90_05150; dihydrolipoyl dehydrogenase: BLX90_05165, BLX90_10640; pyruvate dehydrogenase E2 component (dihydrolipoyllysine-residue acetyltransferase): BLX90_05155.
4. Enzyme N6-(dihydrolipoyl)lysine <=> Enzyme N6-(lipoyl)lysine. Reaction R07618 (BLX90_05165, BLX90_10640), as in step 3 of reaction sequence 1.

[Further reactions]
- Oxaloacetate => Phosphoenolpyruvate. ATP + Oxaloacetate <=> ADP + Phosphoenolpyruvate + CO2 (R00341, EC 4.1.1.49). Catalysed by phosphoenolpyruvate carboxykinase (ATP): BLX90_11805.
- Pyruvate => Oxaloacetate. ATP + Pyruvate + HCO3- <=> ADP + Orthophosphate + Oxaloacetate (R00344, EC 6.4.1.1). Catalysed by pyruvate carboxylase: BLX90_11105.

Name of this pathway: Citrate cycle (TCA cycle) - Rhizobium sp. Y9
KEGG pathway rhiy00020
Class: Metabolism > Carbohydrate metabolism

[Modules complete in this genome]
- Citrate cycle, first carbon oxidation, oxaloacetate => 2-oxoglutarate (M00010)
- Citrate cycle, second carbon oxidation, 2-oxoglutarate => oxaloacetate (M00011)
- Pyruvate oxidation, pyruvate => acetyl-CoA (M00307)
